Folate biosynthesis in Piscirickettsia salmonis LF-89 = ATCC VR-1361
Subsystem of KBase model GCF_000300295.3, a genome-scale metabolic model of Piscirickettsia salmonis LF-89 = ATCC VR-1361. It holds 13 reactions and 10 genes.
The model file names no subsystems; reactions are grouped by the subsystem or pathway that their identifiers have in BiGG, VMH, KEGG or MetaCyc, so a group may be only a fragment of its pathway.

1. chorismate:L-glutamine aminotransferase (rxn01257_c0), EC 2.6.1.85
   L-Glutamine + Chorismate <-> L-Glutamate + ADC  (cytosol)
   Genes: PSLF89_RS12100 or PSLF89_RS15210 or PSLF89_RS05885

2. 7,8-dihydropteroate:L-glutamate ligase (ADP-forming) (rxn01603_c0), EC 6.3.2.12, 6.3.2.17
   ATP + L-Glutamate + Dihydropteroate -> ADP + Phosphate + H+ + Dihydrofolate  (cytosol)
   Genes: PSLF89_RS06720

3. Tetrahydrofolate:L-glutamate gamma-ligase (ADP-forming) (rxn00689_c0), EC 6.3.2.17
   ATP + L-Glutamate + Tetrahydrofolate -> ADP + Phosphate + H+ + THF-L-glutamate  (cytosol)
   Genes: PSLF89_RS06720

4. 4-amino-4-deoxychorismate pyruvate-lyase (rxn03841_c0), EC 4.1.3.38
   ADC -> Pyruvate + H+ + ABEE  (cytosol)
   Genes: PSLF89_RS11830

5. 2-amino-4-hydroxy-6-hydroxymethyl-7,8-dihydropteridine-diphosphate:4-aminobenzoate 2-amino-4-hydroxydihydropteridine-6-methenyltransferase (rxn02201_c0), EC 2.5.1.15
   ABEE + 2-Amino-4-hydroxy-6-hydroxymethyl-7-8-dihydropteridinediphosphate -> PPi + H+ + Dihydropteroate  (cytosol)
   Genes: PSLF89_RS14255

6. 2-amino-4-hydroxy-6-hydroxymethyl-7,8-dihydropteridine:4-aminobenzoate 2-amino-4-hydroxydihydropteridine-6-methenyltransferase (rxn02200_c0), EC 2.5.1.15
   ABEE + 6-hydroxymethyl dihydropterin <-> H2O + Dihydropteroate  (cytosol)
   Genes: PSLF89_RS14255

7. GTP 8,9-hydrolase (rxn00302_c0), EC 3.5.4.16
   H2O + GTP -> Formamidopyrimidine nucleoside triphosphate  (cytosol)
   Genes: PSLF89_RS10055

8. formamidopyrimidine nucleoside triphosphate amidohydrolase (rxn03419_c0), EC 3.5.4.16
   H2O + Formamidopyrimidine nucleoside triphosphate <-> Formate + H+ + 2,5-Diaminopyrimidine nucleoside triphosphate  (cytosol)
   Genes: PSLF89_RS10055

9. 2,5-Diaminopyrimidine nucleoside triphosphate mutase (rxn03421_c0), EC 3.5.4.16
   2,5-Diaminopyrimidine nucleoside triphosphate <-> 2,5-Diamino-6-(5'-triphosphoryl-3',4'-trihydroxy-2'-oxopentyl)- amino-4-oxopyrimidine  (cytosol)
   Genes: PSLF89_RS10055

10. 2-Amino-4-hydroxy-6-(erythro-1,2,3-trihydroxypropyl) dihydropteridine triphosphate hydrolase (rxn03174_c0), EC 3.5.4.16
   2,5-Diamino-6-(5'-triphosphoryl-3',4'-trihydroxy-2'-oxopentyl)- amino-4-oxopyrimidine -> H2O + 7,8-Dihydroneopterin 3'-triphosphate  (cytosol)
   Genes: PSLF89_RS10055

11. 2-Amino-4-hydroxy-6-(erythro-1,2,3-trihydroxypropyl) dihydropteridine triphosphate phosphohydrolase (alkaline optimum) (rxn03167_c0), EC 3.1.3.1
   3 H2O + 7,8-Dihydroneopterin 3'-triphosphate -> 3 Phosphate + 3 H+ + Dihydroneopterin  (cytosol)
   Genes: PSLF89_RS05970

12. 2-amino-4-hydroxy-6-(D-erythro-1,2,3-trihydroxypropyl)-7,8-dihydropteridine glycolaldehyde-lyase (rxn02504_c0), EC 4.1.2.25
   Dihydroneopterin <-> Glycolaldehyde + 6-hydroxymethyl dihydropterin  (cytosol)
   Genes: PSLF89_RS14325

13. ATP:2-amino-4-hydroxy-6-hydroxymethyl-7,8-dihydropteridine 6'-pyrophosphotransferase (rxn02503_c0), EC 2.7.6.3
   ATP + 6-hydroxymethyl dihydropterin <-> AMP + H+ + 2-Amino-4-hydroxy-6-hydroxymethyl-7-8-dihydropteridinediphosphate  (cytosol)
   Genes: PSLF89_RS14365

Genes: PSLF89_RS14255, PSLF89_RS14325, PSLF89_RS10055, PSLF89_RS14365, PSLF89_RS05970, PSLF89_RS11830, PSLF89_RS12100, PSLF89_RS15210, PSLF89_RS05885, PSLF89_RS06720